Phenylobacterium-zucineum (paromita98/RECONSTRUCTION-OF-GENOME-SCALE-METABOLIC-MODEL): L-leucine degradation I
Organism: Phenylobacterium zucineum
11 reactions and 19 genes.

reaction | equation | compartment | EC | gene rule | PMID
rxn00806_c0: L-Leucine:2-oxoglutarate aminotransferase | 2-Oxoglutarate + L-Leucine <=> L-Glutamate + 4MOP | cytosol | 2.6.1.42 | NC_011144_1_2259604_2258531 or NC_011144_1_2675833_2674814 | -
rxn00903_c0: L-Valine:2-oxoglutarate aminotransferase | 2-Oxoglutarate + L-Valine <=> L-Glutamate + 3-Methyl-2-oxobutanoate | cytosol | 2.6.1.42 | NC_011144_1_2259604_2258531 or NC_011144_1_2675833_2674814 | -
rxn01575_c0: L-Isoleucine:2-oxoglutarate aminotransferase | 2-Oxoglutarate + L-Isoleucine <=> L-Glutamate + 3MOP | cytosol | 2.6.1.42 | NC_011144_1_2259604_2258531 or NC_011144_1_2675833_2674814 | -
rxn02269_c0: (S)-3-methyl-2-oxopentanoate:NAD+ 2-oxidoreductase (CoA-methylbutanoylating) | NAD + CoA + 3MOP => CO2 + NADH + 2-Methylbutyryl-CoA | cytosol | 1.2.1.25 | NC_011144_1_1953383_1952433 or NC_011144_1_2394185_2395129 | -
rxn00899_c0: 3-methyl-2-oxobutanoate:NAD+ oxidoreductase (CoA-mehtylpropanoylating) | NAD + CoA + 3-Methyl-2-oxobutanoate => CO2 + NADH + Isobutyryl-CoA | cytosol | 1.2.1.25 | NC_011144_1_1953383_1952433 or NC_011144_1_2394185_2395129 | -
rxn01207_c0: 4-methyl-2-oxopentanoate:NAD+ oxidoreductase (CoA-mehtylpropanoylating) | NAD + CoA + 4MOP => CO2 + NADH + Isovaleryl-CoA | cytosol | 1.2.1.25 | NC_011144_1_1953383_1952433 or NC_011144_1_2394185_2395129 | -
rxn02866_c0: 3-Methylbutanoyl-CoA:(acceptor) 2,3-oxidoreductase | H+ + FAD + Isovaleryl-CoA => FADH2 + Dimethylacryloyl-CoA | cytosol | 1.3.8.4 | (NC_011144_1_1461261_1462418 or NC_011144_1_1885801_1884668 or NC_011144_1_2678619_2677486 or NC_011144_1_2740088_2738955 or NC_011144_1_392344_391223 or NC_011144_1_984578_985729) and NC_011144_1_2649678_2648554 | -
rxn02889_c0: 3-Methylcrotonoyl-CoA:carbon-dioxide ligase (ADP-forming) | ATP + H2CO3 + Dimethylacryloyl-CoA => H+ + ADP + Phosphate + 3-Methylglutaconyl-CoA | cytosol | 6.4.1.4 | (NC_011144_1_1450231_1451730 or NC_011144_1_3446773_3448362) and (NC_011144_1_1454632_1456599 or NC_011144_1_2073477_2074811 or NC_011144_1_2931135_2929726 or NC_011144_1_3448380_3450251 or NC_011144_1_3477253_3475862) | -
rxn01504_c0: (S)-3-Hydroxy-3-methylglutaryl-CoA hydro-lyase (trans-3-methylglutaconyl-CoA-forming) | HMG-CoA <=> H2O + 3-Methylglutaconyl-CoA | cytosol | 4.2.1.18 | NC_011144_1_1466688_1467428 | -
rxn00991_c0: (S)-3-hydroxy-3-methylglutaryl-CoA acetoacetate-lyase (acetyl-CoA-forming) | HMG-CoA => Acetyl-CoA + Acetoacetate | cytosol | 4.1.3.4 | - | -
rxn07879_c0: 3-hydroxy-3-(4-methylpent-3-en-1-yl)glutaryl-CoA acetate-lyase (7-methyl-3-oxooct-6-enoyl-CoA-forming) | 3-Hydroxy-3-(4-methylpent-3-en-1-yl)glutaryl-CoA <=> Acetate + 7-Methyl-3-oxo-6-octenoyl-CoA | cytosol | 4.1.3.4 | - | -